One subsystem of The Consensus Genome-Scale Metabolic Model of Yeast (hongzhonglu/digital_cell_course), a genome-scale metabolic model of Saccharomyces cerevisiae S288C: 27 reactions and 3 genes.

- 1D-myo-inositol 1-phosphate [endoplasmic reticulum] <=> 1D-myo-inositol 1-phosphate [cytoplasm]. 1D-myo-inositol 1-phosphate transport, no gene assigned.
- ADP [cytoplasm] <=> ADP [endoplasmic reticulum]. ADP transport, no gene assigned.
- ATP [cytoplasm] <=> ATP [endoplasmic reticulum]. ATP transport, no gene assigned.
- CO2 [cytoplasm] <=> CO2 [endoplasmic reticulum]. CO2 transport, no gene assigned.
- CoA [cytoplasm] <=> CoA [endoplasmic reticulum]. coenzyme A transport, no gene assigned.
- dolichyl phosphate [cytoplasm] <=> dolichyl phosphate [endoplasmic reticulum]. dolichol phosphate transport, no gene assigned.
- ergosta-5,7,22,24(28)-tetraen-3beta-ol [cytoplasm] <=> ergosta-5,7,22,24(28)-tetraen-3beta-ol [endoplasmic reticulum]. ergosta-5,6,22,24,(28)-tetraen-3beta-ol transport, no gene assigned.
- ergosterol [endoplasmic reticulum] <=> ergosterol [cytoplasm]. ergosterol transport, no gene assigned.
- H+ [cytoplasm] <=> H+ [endoplasmic reticulum]. H+ diffusion, no gene assigned.
- hexacosanoyl-CoA [cytoplasm] <=> hexacosanoyl-CoA [endoplasmic reticulum]. hexacosanoyl-CoA transport, no gene assigned.
- mannan [cytoplasm] <=> mannan [endoplasmic reticulum]. mannan transport, no gene assigned.
- NADP(+) [cytoplasm] <=> NADP(+) [endoplasmic reticulum]. NADP(+) transport, no gene assigned.
- NADPH [cytoplasm] <=> NADPH [endoplasmic reticulum]. NADPH transport, no gene assigned.
- oxygen [cytoplasm] <=> oxygen [endoplasmic reticulum]. O2 transport, no gene assigned.
- palmitoyl-CoA [cytoplasm] <=> palmitoyl-CoA [endoplasmic reticulum]. palmitoyl-CoA transport, no gene assigned.
- squalene [cytoplasm] <=> squalene [endoplasmic reticulum]. squalene transport, no gene assigned.
- (S)-2,3-epoxysqualene [endoplasmic reticulum] <=> (S)-2,3-epoxysqualene [cytoplasm]. squalene-2,3-epoxide transport, no gene assigned.
- tetracosanoyl-CoA [cytoplasm] <=> tetracosanoyl-CoA [endoplasmic reticulum]. tetracosanoyl-CoA transport, no gene assigned.
- H2O [cytoplasm] <=> H2O [endoplasmic reticulum]. water diffusion, encoded by AQY2 [YLL052C] or AQY1 [YPR192W].
- long-chain base backbone [endoplasmic reticulum] => long-chain base backbone [cytoplasm]. long-chain base transport, no gene assigned. pseudo-reaction part of the SLIMEr formalism (PR #112); units in mg/gDWh
- long-chain base phosphate backbone [endoplasmic reticulum] => long-chain base phosphate backbone [cytoplasm]. long-chain base phosphate transport, no gene assigned. pseudo-reaction part of the SLIMEr formalism (PR #112); units in mg/gDWh
- Zn(2+) [cytoplasm] <=> Zn(2+) [endoplasmic reticulum]. Zinc transporter YKE4, encoded by YKE4 [YIL023C]. added after new annotation (PR #142)
- acetate [cytoplasm] <=> acetate [endoplasmic reticulum]. acetate transport, no gene assigned. added after Gapfilling (PR #185); rhea:27814; unknown transporter
- H+ [cytoplasm] + O-phosphoethanolamine [cytoplasm] <=> H+ [endoplasmic reticulum] + O-phosphoethanolamine [endoplasmic reticulum]. O-phosphoethanolamine transport, no gene assigned. added after Gapfilling (PR #185); seed:rxn05716; unknown transporter
- UMP [cytoplasm] <=> UMP [endoplasmic reticulum]. UMP transport, no gene assigned. added after Gapfilling (PR #185); rhea:27926; unknown transporter
- glutathione [cytoplasm] <=> glutathione [endoplasmic reticulum]. glutathione transport, no gene assigned. added after Gapfilling (PR #185); seed:rxn08677; unknown transporter
- UDP-D-glucose [cytoplasm] <=> UDP-D-glucose [endoplasmic reticulum]. UDP-D-glucose transport, no gene assigned. added after Gapfilling (PR #185); seed:rxn09353; unknown transporter

Subsystem: Transport [c, er]